output_pathwaytools_HS (PaulineGHG/aucomana): mixed acid fermentation
Organism: an organism or community that the file does not name
16 reactions and 39 genes.

reaction | equation | compartment | EC | gene rule | PMID
propionate kinase | ATP + acetate <=> ADP + acetyl phosphate | cytosol | - | (EcHS_A3303) or (EcHS_A2446) | -
phosphate acetyltransferase | phosphate + acetyl-CoA <=> acetyl phosphate + CoA | cytosol | - | (EcHS_A2447) or (EcHS_A2587) or (EcHS_A2691) | -
alcohol dehydrogenase, iron-containing | ethanol + NAD+ <=> acetaldehyde + NADH + H+ | cytosol | - | (EcHS_A0421) or (EcHS_A0651) or (EcHS_A1350) or (EcHS_A3794) | -
acetaldehyde dehydrogenase | acetaldehyde + CoA + NAD+ <=> acetyl-CoA + NADH + H+ | cytosol | - | (EcHS_A0415) or (EcHS_A1350) | -
citrate (Si)-synthase | acetyl-CoA + H2O + oxaloacetate => citrate + CoA + H+ | cytosol | - | EcHS_A0768 | -
aconitate hydratase 1 | citrate <=> cis-aconitate + H2O | cytosol | - | (EcHS_A1387) or (EcHS_A0122) | -
cis-aconitate hydratase | cis-aconitate + H2O <=> D-threo-isocitrate | cytosol | - | (EcHS_A1387) or (EcHS_A0122) | -
isocitrate dehydrogenase, NADP-dependent | D-threo-isocitrate + NADP+ <=> 2-oxoglutarate + NADPH + CO2 | cytosol | - | EcHS_A1256 | -
formate acetyltransferase | formate + acetyl-CoA <=> pyruvate + CoA | cytosol | - | (EcHS_A0881) or (EcHS_A3302) or (EcHS_A4185) or (EcHS_A1009) | -
D-lactate dehydrogenase | (R)-lactate + NAD+ <=> pyruvate + NADH + H+ | cytosol | - | (EcHS_A2268) or (EcHS_A1467) | -
formate hydrogenlyase | H+ + formate => CO2 + H2 | cytosol | - | (EcHS_A2859) or (EcHS_A2856) or (EcHS_A2857) or (EcHS_A2860) or (EcHS_A2855) or (EcHS_A2858) | -
fumarate hydratase | (S)-malate <=> H2O + fumarate | cytosol | - | (EcHS_A4363) or (EcHS_A1686) or (EcHS_A1687) | -
fumarate reductase, D subunit | a menaquinol + fumarate <=> a menaquinone + succinate | cytosol | - | (EcHS_A4398) or (EcHS_A4396) or (EcHS_A4397) or (EcHS_A4395) | -
malate dehydrogenase (oxaloacetate-decarboxylating) | (S)-malate + NAD+ <=> oxaloacetate + NADH + H+ | cytosol | - | (EcHS_A3425) or (EcHS_A0856) or (EcHS_A1564) | -
phosphoenolpyruvate carboxylase | phosphoenolpyruvate + hydrogencarbonate => phosphate + oxaloacetate | cytosol | - | EcHS_A4190 | -
pyruvate kinase I | H+ + phosphoenolpyruvate + ADP => pyruvate + ATP | cytosol | - | (EcHS_A1947) or (EcHS_A1757) | -

Genes: EcHS_A0415, EcHS_A1350, EcHS_A3303, EcHS_A2446, EcHS_A1387, EcHS_A0122, EcHS_A0421, EcHS_A0651, EcHS_A3794, EcHS_A0768, EcHS_A2268, EcHS_A1467, EcHS_A2859, EcHS_A2856, EcHS_A2857, EcHS_A2860, EcHS_A2855, EcHS_A2858, EcHS_A4363, EcHS_A1686, EcHS_A1687, EcHS_A1256, EcHS_A3425, EcHS_A0856, EcHS_A1564, EcHS_A4190, EcHS_A1947, EcHS_A1757, EcHS_A2447, EcHS_A2587, EcHS_A2691, EcHS_A0881, EcHS_A3302, EcHS_A4185, EcHS_A1009, EcHS_A4398, EcHS_A4396, EcHS_A4397, EcHS_A4395